Pathway: Protein export - Corynebacterium diphtheriae HC04
KEGG pathway cda03060
Organism: Corynebacterium diphtheriae HC04 (Prokaryotes > Bacteria > Actinomycetota > Corynebacterium)
The steps and any description are KEGG's general ones. This genome's genes are matched to them by orthology.
Class: Genetic Information Processing > Folding, sorting and degradation

Genes:
secY (CDHC04_0443): preprotein translocase subunit SecY [K03076]
secE (CDHC04_0340): preprotein translocase subunit SecE [K03073]
secG (CDHC04_1217): preprotein translocase subunit SecG [K03075]
secD (CDHC04_1277): preprotein translocase subunit SecD [K03072]
secF (CDHC04_1276): preprotein translocase subunit SecF [K03074]
CDHC04_1278: hypothetical protein [K03210]
CDHC04_2181: putative membrane protein [K03217]
CDHC04_2277: putative inner membrane protein translocase component YidC [K03217]
secA1 (CDHC04_0603): preprotein translocase subunit SecA [K03070; EC 7.4.2.8]
secA2 (CDHC04_1116): preprotein translocase subunit SecA [K03070; EC 7.4.2.8]
srp (CDHC04_1447): signal recognition particle protein [K03106; EC 3.6.5.4]
ftsY (CDHC04_1451): cell division protein FtsY [K03110]
tatA (CDHC04_1155): twin arginine translocase protein [K03116]
tatB (CDHC04_0910): twin arginine translocase protein [K03117]
tatC (CDHC04_1154): twin arginine translocase protein [K03118]
